One subsystem of Path2Models BMID000000141865, a genome-scale metabolic model of Hahella chejuensis (strain KCTC 2396): 6 reactions and 1 gene.
The model assigns no subsystems; reactions are grouped by the KEGG pathway of their KEGG reaction, so a group may be only a fragment of its pathway. Arrows are two-way because the pipeline did not curate directions.

1. 4,5:9,10-diseco-3-hydroxy-5,9,17-trioxoandrosta-1(10),2-diene-4-oate hydrolase ( (2Z,4Z)-2-hydroxyhexa-2,4-dienoate-forming), EC 3.7.1.17
   H2O + 3-Hydroxy-5,9,17-trioxo-4,5:9,10-disecoandrosta-1(10),2-dien-4-oate ⇌ H(+) + 2-Hydroxy-cis-hex-2,4-dienoate + 9,17-dioxo-1,2,3,4,10,19-hexanorandrostan-5-oate  (intracellular)

2. 3,4-Dihydroxy-9,10-secoandrosta-1,3,5(10)-triene-9,17-dione:oxygen 4,5-oxidoreductase (decyclizing), EC 1.13.11.25
   H(+) + 3-Hydroxy-5,9,17-trioxo-4,5:9,10-disecoandrosta-1(10),2-dien-4-oate ⇌ 3,4-dihydroxy-9,10-secoandrosta-1,3,5(10)-triene-9,17-dione + dioxygen  (intracellular)

3. 3-hydroxy-9,10-secoandrosta-1,3,5(10)-triene-9,17-dione,FMNH2:oxygen oxidoreductase, EC 1.14.14.12
   H(+) + H2O + 3,4-dihydroxy-9,10-secoandrosta-1,3,5(10)-triene-9,17-dione + flavin mononucleotide ⇌ FMNH2 + dioxygen + 3-hydroxy-9,10-secoandrosta-1,3,5(10)-triene-9,17-dione  (intracellular)

4. R09885
   3-hydroxy-9,10-secoandrosta-1,3,5(10)-triene-9,17-dione ⇌ 9alpha-hydroxyandrosta-1,4-diene-3,17-dione  (intracellular)

5. androsta-1,4-diene-3,17-dione,NADH:oxygen oxidoreductase (9alpha-hydroxylating), EC 1.14.13.142
   H2O + 9alpha-hydroxyandrosta-1,4-diene-3,17-dione + NAD(+) ⇌ H(+) + NADH(2-) + androsta-1,4-diene-3,17-dione + dioxygen  (intracellular)
   Genes: MetaCyc_GHAL_3678_MONOMER

6. androstenedione:acceptor Delta1-oxidoreductase, EC 1.3.99.4
   androstenedione + an oxidized electron acceptor ⇌ AH2 + androsta-1,4-diene-3,17-dione  (intracellular)

Subsystem: Steroid degradation